Path2Models BMID000000141127: Valine, leucine and isoleucine degradation
Organism: Taylorella asinigenitalis (strain MCE3)
7 reactions and 7 genes.
The model assigns no subsystems; reactions are grouped by the KEGG pathway of their KEGG reaction, so a group may be only a fragment of its pathway. Arrows are two-way because the pipeline did not curate directions.

- H(+) + NADH(2-) + Enzyme N6-(lipoyl)lysine ⇌ dihydrolipoylprotein + NAD(+) in the intracellular. enzyme N6-(dihydrolipoyl)lysine:NAD+ oxidoreductase (EC 1.8.1.4), encoded by TASI_0901 or TASI_0981 or TASI_0982 or TASI_0983 or TASI_0902 or TASI_0903.
- dihydrolipoylprotein + 2-methylbutanoyl-CoA ⇌ CoA + [Dihydrolipoyllysine-residue (2-methylpropanoyl)transferase] S-(2-methylbutanoyl)dihydrolipoyllysine in the intracellular. (S)-2-methylbutanoyl-CoA:enzyme N6-(dihydrolipoyl)lysine S-(2-methylbutanoyl)transferase (EC 2.3.1.168), encoded by TASI_0901 or TASI_0981.
- H(+) + [Dihydrolipoyllysine-residue (2-methylpropanoyl)transferase] S-(2-methylbutanoyl)dihydrolipoyllysine + Thiamine diphosphate ⇌ 2-Methyl-1-hydroxybutyl-TPP + Enzyme N6-(lipoyl)lysine in the intracellular. R07604 (EC 1.2.4.4), encoded by TASI_0901 or TASI_0981.
- 2 H(+) + (S)-3-methyl-2-oxovalerate + Thiamine diphosphate ⇌ CO(2) + 2-Methyl-1-hydroxybutyl-TPP in the intracellular. R07603 (EC 1.2.4.4), encoded by TASI_0901 or TASI_0981.
- 4-methyl-2-oxopentanoate + L-glutamate ⇌ L-leucine zwitterion + 2-oxoglutarate in the intracellular. L-Leucine:2-oxoglutarate aminotransferase (EC 2.6.1.42, 2.6.1.6, 2.6.1.67), encoded by MetaCyc_GH5G_58_MONOMER.
- 3-methyl-2-oxobutanoate + L-glutamate ⇌ L-valine zwitterion + 2-oxoglutarate in the intracellular. L-Valine:2-oxoglutarate aminotransferase (EC 2.6.1.42, 2.6.1.6), encoded by MetaCyc_GH5G_58_MONOMER.
- 2-oxoglutarate + L-isoleucine zwitterion ⇌ (S)-3-methyl-2-oxovalerate + L-glutamate in the intracellular. L-Isoleucine:2-oxoglutarate aminotransferase (EC 2.6.1.42, 2.6.1.67), encoded by MetaCyc_GH5G_58_MONOMER.